# Metabolic pathways - Natronoglycomyces albus (part 5 of 6)
KEGG pathway nav01100
Organism: Natronoglycomyces albus (Prokaryotes > Bacteria > Actinomycetota > Natronoglycomyces)
Projected from a reference pathway through KEGG orthologs, so not all of it need apply to this organism.

Further reactions:
* L-Glutamate <=> L-Glutamine. L-Glutamine + H2O <=> L-Glutamate + Ammonia (R00256, EC 3.5.1.2, 6.3.5.5). Catalysed by carbamoyl-phosphate synthase large subunit: carB; carbamoyl-phosphate synthase small subunit: carA; phosphoribosylformylglycinamidine synthase subunit PurQ / glutaminase: purQ.
* L-Glutamate <=> D-Glutamate (R00260, EC 5.1.1.3). Catalysed by glutamate racemase: JQS30_03015.
* 2-Oxoglutarate <=> L-Glutamate. 2 L-Glutamate + NADP+ <=> L-Glutamine + 2-Oxoglutarate + NADPH + H+ (R00114, EC 1.4.1.13). Catalysed by glutamate synthase (NADPH) large chain: gltB; glutamate synthase (NADPH) small chain: JQS30_09185.
* L-Glutamate <=> (S)-1-Pyrroline-5-carboxylate. (S)-1-Pyrroline-5-carboxylate + NAD+ + 2 H2O <=> L-Glutamate + NADH + H+ (R00707, EC 1.2.1.88). Catalysed by 1-pyrroline-5-carboxylate dehydrogenase: pruA.
* 2-Oxoglutarate <=> L-Glutamate. L-Glutamate + NAD+ + H2O <=> 2-Oxoglutarate + Ammonia + NADH + H+ (R00243, EC 1.4.1.2). Catalysed by glutamate dehydrogenase: JQS30_10780.
* (4R)-4-Hydroxy-2-oxoglutarate <=> L-erythro-4-Hydroxyglutamate. L-erythro-4-Hydroxyglutamate + 2-Oxoglutarate <=> (4R)-4-Hydroxy-2-oxoglutarate + L-Glutamate (R05052, EC 2.6.1.1). Catalysed by aspartate aminotransferase: JQS30_11055.
* L-erythro-4-Hydroxyglutamate <=> L-1-Pyrroline-3-hydroxy-5-carboxylate. L-1-Pyrroline-3-hydroxy-5-carboxylate + NAD+ + 2 H2O <=> L-erythro-4-Hydroxyglutamate + NADH + H+ (R04444, EC 1.2.1.88). Catalysed by 1-pyrroline-5-carboxylate dehydrogenase: pruA.
* L-erythro-4-Hydroxyglutamate <=> L-1-Pyrroline-3-hydroxy-5-carboxylate. L-1-Pyrroline-3-hydroxy-5-carboxylate + NADP+ + 2 H2O <=> L-erythro-4-Hydroxyglutamate + NADPH + H+ (R04445, EC 1.2.1.88). Catalysed by 1-pyrroline-5-carboxylate dehydrogenase: pruA.
* L-erythro-4-Hydroxyglutamate <=> L-4-Hydroxyglutamate semialdehyde. L-erythro-4-Hydroxyglutamate + NADH + H+ <=> L-4-Hydroxyglutamate semialdehyde + NAD+ + H2O (R05051, EC 1.2.1.88). Catalysed by 1-pyrroline-5-carboxylate dehydrogenase: pruA.
* Glyoxylate <=> Glycolate. Glycolate + Acceptor <=> Glyoxylate + Reduced acceptor (R00476, EC 1.1.99.14). Catalysed by glycolate dehydrogenase FAD-linked subunit: JQS30_16575.
* Glycine <=> L-Threonine. L-Threonine <=> Glycine + Acetaldehyde (R00751, EC 4.1.2.48). Catalysed by threonine aldolase: JQS30_06580.
* (S)-Lactate <=> Acetate. (S)-Lactate + Oxygen <=> Acetate + CO2 + H2O (R00319, EC 1.13.12.4). Catalysed by lactate 2-monooxygenase: JQS30_12705.
* Acetate <=> Acetyl adenylate. ATP + Acetate <=> Diphosphate + Acetyl adenylate (R00316, EC 6.2.1.1). Catalysed by acetyl-CoA synthetase: acs.
* Acetyl adenylate <=> Acetyl-CoA. Acetyl adenylate + CoA <=> AMP + Acetyl-CoA (R00236, EC 6.2.1.1). Catalysed by acetyl-CoA synthetase: acs.
* Acetaldehyde <=> Acetate. Acetaldehyde + NAD+ + H2O <=> Acetate + NADH + H+ (R00710, EC 1.2.1.3). Catalysed by aldehyde dehydrogenase (NAD+): JQS30_02110, JQS30_16050.
* Pyruvate <=> L-Cysteine. L-Cysteine + H2O <=> Hydrogen sulfide + Pyruvate + Ammonia (R00782, EC 4.4.1.13, 4.4.1.28). Catalysed by cysteine-S-conjugate beta-lyase: JQS30_14180; L-cysteine desulfidase: JQS30_02525.
* L-Cystine <=> Thiocysteine. L-Cystine + H2O <=> Pyruvate + Ammonia + Thiocysteine (R02408, EC 4.4.1.13). Catalysed by cysteine-S-conjugate beta-lyase: JQS30_14180.
* L-Cysteate <=> 3-Sulfopyruvate. L-Cysteate + 2-Oxoglutarate <=> 3-Sulfopyruvate + L-Glutamate (R02433, EC 2.6.1.1). Catalysed by aspartate aminotransferase: JQS30_11055.
* D-Alanine <=> D-Alanyl-D-alanine. ATP + 2 D-Alanine <=> ADP + Orthophosphate + D-Alanyl-D-alanine (R01150, EC 6.3.2.4). Catalysed by D-alanine-D-alanine ligase: JQS30_04120, JQS30_16735.
* Pyruvate <=> Mercaptopyruvate. Mercaptopyruvate + Thioredoxin <=> Hydrogen sulfide + Pyruvate + Thioredoxin disulfide (R03105, EC 2.8.1.2). Catalysed by thiosulfate/3-mercaptopyruvate sulfurtransferase: JQS30_05560, JQS30_15290.
* 3-Sulfinylpyruvate <=> 3-Sulfino-L-alanine. 3-Sulfino-L-alanine + 2-Oxoglutarate <=> 3-Sulfinylpyruvate + L-Glutamate (R02619, EC 2.6.1.1). Catalysed by aspartate aminotransferase: JQS30_11055.
* L-Cysteine + [Enzyme]-cysteine <=> [Enzyme]-S-sulfanylcysteine. [Enzyme]-cysteine + L-Cysteine <=> [Enzyme]-S-sulfanylcysteine + L-Alanine (R07460, EC 2.8.1.7). Catalysed by cysteine desulfurase: JQS30_05865, JQS30_06475.
* 3-Sulfino-L-alanine <=> Hypotaurine. 3-Sulfino-L-alanine <=> Hypotaurine + CO2 (R02466, EC 4.1.1.15). Catalysed by glutamate decarboxylase: JQS30_06065.
* Taurine <=> L-Cysteate. L-Cysteate <=> Taurine + CO2 (R01682, EC 4.1.1.15). Catalysed by glutamate decarboxylase: JQS30_06065.
* Mercaptopyruvate <=> L-Cysteine. L-Cysteine + 2-Oxoglutarate <=> Mercaptopyruvate + Glutamate (R00896, EC 2.6.1.1). Catalysed by aspartate aminotransferase: JQS30_11055.
* Phosphoenolpyruvate <=> Pyruvate. Nucleoside triphosphate + Pyruvate <=> NDP + Phosphoenolpyruvate (R02320, EC 2.7.1.40). Catalysed by pyruvate kinase: pyk.
* Oxaloacetate <=> L-Aspartate. L-Aspartate + H2O + Oxygen <=> Oxaloacetate + Ammonia + Hydrogen peroxide (R00357, EC 1.4.3.16). Catalysed by L-aspartate oxidase: JQS30_15460.
* 2-Oxoglutarate <=> Succinyl-CoA. 2-Oxoglutarate + CoA + NAD+ <=> Succinyl-CoA + CO2 + NADH + H+ (R08549, EC 1.2.1.105). Catalysed by dihydrolipoyl dehydrogenase: lpdA; multifunctional 2-oxoglutarate metabolism enzyme: JQS30_11600.
* D-Glutamate <=> D-Glutamine. D-Glutamine + H2O <=> D-Glutamate + Ammonia (R01579, EC 3.5.1.2). Catalysed by phosphoribosylformylglycinamidine synthase subunit PurQ / glutaminase: purQ.
* 2-Methylpropanoyl-CoA <=> 2-Methylprop-2-enoyl-CoA. 2-Methylpropanoyl-CoA + Acceptor <=> 2-Methylprop-2-enoyl-CoA + Reduced acceptor (R02661, EC 1.3.8.5, 1.3.8.7). Catalysed by acyl-CoA dehydrogenase: JQS30_08345; short-chain 2-methylacyl-CoA dehydrogenase: JQS30_00695.
* 2-Methylprop-2-enoyl-CoA <=> (S)-3-Hydroxyisobutyryl-CoA. 2-Methylprop-2-enoyl-CoA + H2O <=> (S)-3-Hydroxyisobutyryl-CoA (R04224, EC 4.2.1.17). Catalysed by enoyl-CoA hydratase: JQS30_01470.
* (S)-3-Hydroxyisobutyrate <=> (S)-Methylmalonate semialdehyde. (S)-3-Hydroxyisobutyrate + NAD+ <=> (S)-Methylmalonate semialdehyde + NADH + H+ (R05066, EC 1.1.1.31). Catalysed by 3-hydroxyisobutyrate dehydrogenase: mmsB (JQS30_01465).
* (S)-Methylmalonate semialdehyde <=> Propanoyl-CoA. (S)-Methylmalonate semialdehyde + CoA + NAD+ <=> Propanoyl-CoA + CO2 + NADH + H+ (R00935, EC 1.2.1.27). Catalysed by malonate-semialdehyde dehydrogenase (acetylating) / methylmalonate-semialdehyde dehydrogenase: JQS30_01450.
* (S)-Methylmalonate semialdehyde <=> Methylmalonate. (S)-Methylmalonate semialdehyde + NAD+ + H2O <=> Methylmalonate + NADH + H+ (R03869, EC 1.2.1.3). Catalysed by aldehyde dehydrogenase (NAD+): JQS30_02110, JQS30_16050.
* 2-Methylpropanoyl-CoA <=> [Dihydrolipoyllysine-residue (2-methylpropanoyl)transferase] S-(2-methylpropanoyl)dihydrolipoyllysine. 2-Methylpropanoyl-CoA + Enzyme N6-(dihydrolipoyl)lysine <=> CoA + [Dihydrolipoyllysine-residue (2-methylpropanoyl)transferase] S-(2-methylpropanoyl)dihydrolipoyllysine (R02662, EC 2.3.1.168). Catalysed by 2-oxoisovalerate dehydrogenase E2 component (dihydrolipoyl transacylase): JQS30_00400.
* Phenylpyruvate <=> 2-Hydroxyphenylacetate. Phenylpyruvate + Oxygen <=> 2-Hydroxyphenylacetate + CO2 (R01372, EC 1.13.11.27). Catalysed by 4-hydroxyphenylpyruvate dioxygenase: hppD.
* 2-Phenylacetamide <=> Phenylacetic acid. 2-Phenylacetamide + H2O <=> Phenylacetic acid + Ammonia (R02540, EC 3.5.1.4). Catalysed by amidase: JQS30_12975.
* L-Phenylalanine <=> L-Tyrosine. Tetrahydrobiopterin + L-Phenylalanine + Oxygen <=> Dihydrobiopterin + L-Tyrosine + H2O (R01795, EC 1.14.16.1). Catalysed by phenylalanine-4-hydroxylase: JQS30_12910.
* Mandelonitrile <=> Prunasin. Prunasin + H2O <=> Mandelonitrile + D-Glucose (R02558, EC 3.2.1.21). Catalysed by beta-glucosidase: JQS30_11295.
* Prunasin <=> Amygdalin. Prunasin + D-Glucose <=> Amygdalin + H2O (R02985, EC 3.2.1.21). Catalysed by beta-glucosidase: JQS30_11295.
* Quercetin <=> Isoquercitrin. Isoquercitrin + H2O <=> Quercetin + beta-D-Glucose (R13065, EC 3.2.1.21). Catalysed by beta-glucosidase: JQS30_11295.
* Itaconate <=> Itaconyl-CoA. ATP + Itaconate + CoA <=> ADP + Orthophosphate + Itaconyl-CoA (R02404, EC 6.2.1.5). Catalysed by succinyl-CoA synthetase alpha subunit: sucD; succinyl-CoA synthetase beta subunit: sucC.
* D-Fructose 6-phosphate <=> D-Fructose 1,6-bisphosphate. Diphosphate + D-Fructose 6-phosphate <=> Orthophosphate + D-Fructose 1,6-bisphosphate (R00764, EC 2.7.1.90). Catalysed by ATP-dependent phosphofructokinase / diphosphate-dependent phosphofructokinase: JQS30_05330.
* GTP <=> Guanosine 3'-diphosphate 5'-triphosphate. ATP + GTP <=> AMP + Guanosine 3'-diphosphate 5'-triphosphate (R00429, EC 2.7.6.5). Catalysed by GTP diphosphokinase / guanosine-3',5'-bis(diphosphate) 3'-diphosphatase: JQS30_06670, JQS30_09225.
* Guanosine 3'-diphosphate 5'-triphosphate <=> Guanosine 3',5'-bis(diphosphate). Guanosine 3'-diphosphate 5'-triphosphate + H2O <=> Guanosine 3',5'-bis(diphosphate) + Orthophosphate (R03409, EC 3.6.1.11, 3.6.1.40). Catalysed by exopolyphosphatase / guanosine-5'-triphosphate,3'-diphosphate pyrophosphatase: JQS30_12420.
* Guanosine 3',5'-bis(diphosphate) <=> GDP. Guanosine 3',5'-bis(diphosphate) + H2O <=> GDP + Diphosphate (R00336, EC 3.1.7.2). Catalysed by GTP diphosphokinase / guanosine-3',5'-bis(diphosphate) 3'-diphosphatase: JQS30_06670, JQS30_09225.
* GDP <=> GTP. GTP + Pyruvate <=> GDP + Phosphoenolpyruvate (R00430, EC 2.7.1.40). Catalysed by pyruvate kinase: pyk.
* Guanine <=> GMP. GMP + Diphosphate <=> Guanine + 5-Phospho-alpha-D-ribose 1-diphosphate (R01229, EC 2.4.2.8). Catalysed by hypoxanthine phosphoribosyltransferase: hpt (JQS30_15020).
* Xanthine <=> Xanthosine 5'-phosphate. Xanthosine 5'-phosphate + Diphosphate <=> Xanthine + 5-Phospho-alpha-D-ribose 1-diphosphate (R02142, EC 2.4.2.8). Catalysed by hypoxanthine phosphoribosyltransferase: hpt.
* Xanthosine 5'-phosphate <=> Xanthosine. Xanthosine 5'-phosphate + H2O <=> Xanthosine + Orthophosphate (R02719, EC 3.1.3.5). Catalysed by 5'-nucleotidase: JQS30_08160; 5'-nucleotidase: JQS30_13535.
* Xanthosine <=> Xanthine. Xanthosine + Orthophosphate <=> Xanthine + alpha-D-Ribose 1-phosphate (R02297, EC 2.4.2.1). Catalysed by purine-nucleoside phosphorylase: deoD.
* dGTP <=> dGMP. dGTP + H2O <=> dGMP + Diphosphate (R01855, EC 3.6.1.-). Catalysed by XTP/dITP diphosphohydrolase: rdgB (JQS30_14430).
* dGTP <=> Deoxyguanosine. dGTP + H2O <=> Deoxyguanosine + Triphosphate (R01856, EC 3.1.5.1). Catalysed by dGTPase: JQS30_03030.
* Deoxyguanosine <=> dGMP. dGMP + H2O <=> Deoxyguanosine + Orthophosphate (R01968, EC 3.1.3.5). Catalysed by 5'-nucleotidase: JQS30_08160; 5'-nucleotidase: JQS30_13535.
* Deoxyguanosine <=> Guanine. Deoxyguanosine + Orthophosphate <=> Guanine + 2-Deoxy-D-ribose 1-phosphate (R01969, EC 2.4.2.1). Catalysed by purine-nucleoside phosphorylase: deoD.
* Tetrahydrofolate <=> 10-Formyltetrahydrofolate. 10-Formyltetrahydrofolate + H2O <=> Formate + Tetrahydrofolate (R00944, EC 3.5.1.10). Catalysed by formyltetrahydrofolate deformylase: purU (JQS30_04810).
* Folinic acid <=> 5,10-Methenyltetrahydrofolate. ATP + Folinic acid + H+ <=> ADP + Orthophosphate + 5,10-Methenyltetrahydrofolate (R02301, EC 6.3.3.2). Catalysed by 5-formyltetrahydrofolate cyclo-ligase: JQS30_13045.
* Tetrahydrofolate <=> 10-Formyltetrahydrofolate. L-Methionyl-tRNA + 10-Formyltetrahydrofolate <=> Tetrahydrofolate + N-Formylmethionyl-tRNA (R03940, EC 2.1.2.9). Catalysed by methionyl-tRNA formyltransferase: JQS30_06950.
* Tetrahydrofolate <=> 5,10-Methenyltetrahydrofolate. 5'-Phosphoribosylglycinamide + 5,10-Methenyltetrahydrofolate + H2O <=> 5'-Phosphoribosyl-N-formylglycinamide + Tetrahydrofolate (R04326, EC 2.1.2.2). Catalysed by phosphoribosylglycinamide formyltransferase 1: JQS30_13585.
* Thiosulfate <=> Sulfite. Thiosulfate + Cyanide ion <=> Sulfite + Thiocyanate (R01931, EC 2.8.1.1). Catalysed by thiosulfate/3-mercaptopyruvate sulfurtransferase: JQS30_05560, JQS30_15290.
* Adenylyl sulfate <=> P1,P4-Bis(5'-adenosyl)tetraphosphate. Adenylyl sulfate + ATP <=> Sulfate + P1,P4-Bis(5'-adenosyl)tetraphosphate (R01618, EC 2.7.7.53). Catalysed by ATP adenylyltransferase: JQS30_09355.
* AMP <=> Adenosine. ATP + Adenosine <=> ADP + AMP (R00185, EC 2.7.1.20). Catalysed by adenosine kinase: JQS30_05855.
* Adenosine <=> Adenine. Adenosine + Orthophosphate <=> Adenine + alpha-D-Ribose 1-phosphate (R01561, EC 2.4.2.1). Catalysed by purine-nucleoside phosphorylase: deoD.
* P1,P4-Bis(5'-adenosyl)tetraphosphate <=> ADP. ADP + ATP <=> Orthophosphate + P1,P4-Bis(5'-adenosyl)tetraphosphate (R00126, EC 2.7.7.53). Catalysed by ATP adenylyltransferase: JQS30_09355.
* 3',5'-Cyclic AMP <=> AMP. 3',5'-Cyclic AMP + H2O <=> AMP (R00191, EC 3.1.4.53). Catalysed by 3',5'-cyclic-AMP phosphodiesterase: JQS30_01535.
* dATP <=> dADP. dATP + Pyruvate <=> dADP + Phosphoenolpyruvate (R01138, EC 2.7.1.40). Catalysed by pyruvate kinase: pyk.
* dADP <=> dAMP. ATP + dAMP <=> ADP + dADP (R01547, EC 2.7.4.3). Catalysed by adenylate kinase: JQS30_12155.
* dAMP <=> Deoxyadenosine. dAMP + H2O <=> Deoxyadenosine + Orthophosphate (R02088, EC 3.1.3.5). Catalysed by 5'-nucleotidase: JQS30_08160; 5'-nucleotidase: JQS30_13535.
* Deoxyadenosine <=> Deoxyinosine. Deoxyadenosine + H2O <=> Deoxyinosine + Ammonia (R02556, EC 3.5.4.4). Catalysed by adenosine deaminase: JQS30_02620, JQS30_05685.
* Deoxyadenosine <=> Adenine. Deoxyadenosine + Orthophosphate <=> Adenine + 2-Deoxy-D-ribose 1-phosphate (R02557, EC 2.4.2.1). Catalysed by purine-nucleoside phosphorylase: deoD.
* L-Methionine <=> Methanethiol. L-Methionine + H2O <=> Methanethiol + Ammonia + 2-Oxobutanoate (R00654, EC 4.4.1.11). Catalysed by methionine-gamma-lyase: JQS30_00305.
* Cob(I)yrinate a,c diamide <=> Adenosyl cobyrinate a,c diamide. Cob(I)yrinate a,c diamide + ATP <=> Adenosyl cobyrinate a,c diamide + Triphosphate (R05220, EC 2.5.1.17). Catalysed by cob(I)alamin adenosyltransferase: JQS30_14510.
* Hypoxanthine <=> Deoxyinosine. Deoxyinosine + Orthophosphate <=> Hypoxanthine + 2-Deoxy-D-ribose 1-phosphate (R02748, EC 2.4.2.1). Catalysed by purine-nucleoside phosphorylase: deoD.
* IMP <=> Hypoxanthine. IMP + Diphosphate <=> Hypoxanthine + 5-Phospho-alpha-D-ribose 1-diphosphate (R01132, EC 2.4.2.8). Catalysed by hypoxanthine phosphoribosyltransferase: hpt.
* IMP <=> GMP. IMP + Ammonia + NADP+ <=> GMP + NADPH + H+ (R01134, EC 1.7.1.7). Catalysed by GMP reductase: JQS30_14740.
* Dimethylallyl diphosphate <=> tRNA containing 6-isopentenyladenosine. Dimethylallyl diphosphate + tRNA adenine <=> Diphosphate + tRNA containing 6-isopentenyladenosine (R01122, EC 2.5.1.75). Catalysed by tRNA dimethylallyltransferase: miaA (JQS30_05815).
* 3-Methyl-2-oxobutanoic acid <=> L-Valine. L-Valine + H2O + NAD+ <=> 3-Methyl-2-oxobutanoic acid + Ammonia + NADH + H+ (R01434, EC 1.4.1.23). Catalysed by valine dehydrogenase (NAD+): JQS30_16150.
* 3-Methyl-2-oxobutanoic acid <=> [Dihydrolipoyllysine-residue (2-methylpropanoyl)transferase] S-(2-methylpropanoyl)dihydrolipoyllysine. 3-Methyl-2-oxobutanoic acid + Enzyme N6-(lipoyl)lysine <=> [Dihydrolipoyllysine-residue (2-methylpropanoyl)transferase] S-(2-methylpropanoyl)dihydrolipoyllysine + CO2 (R01701, EC 1.2.4.4). Catalysed by 2-oxoisovalerate dehydrogenase E1 component subunit alpha: JQS30_00410; 2-oxoisovalerate dehydrogenase E1 component subunit beta: JQS30_00405.
* 2-Oxobutanoate <=> 2-(alpha-Hydroxypropyl)thiamine diphosphate. 2-Oxobutanoate + Thiamin diphosphate <=> 2-(alpha-Hydroxypropyl)thiamine diphosphate + CO2 (R10996, EC 1.2.4.4). Catalysed by 2-oxoisovalerate dehydrogenase E1 component subunit alpha: JQS30_00410; 2-oxoisovalerate dehydrogenase E1 component subunit beta: JQS30_00405.
* 2-(alpha-Hydroxypropyl)thiamine diphosphate <=> Enzyme N6-(S-propyldihydrolipoyl)lysine. 2-(alpha-Hydroxypropyl)thiamine diphosphate + Enzyme N6-(lipoyl)lysine <=> Enzyme N6-(S-propyldihydrolipoyl)lysine + Thiamin diphosphate (R10997, EC 1.2.4.4). Catalysed by 2-oxoisovalerate dehydrogenase E1 component subunit alpha: JQS30_00410; 2-oxoisovalerate dehydrogenase E1 component subunit beta: JQS30_00405.
* (S)-3-Methyl-2-oxopentanoic acid <=> [Dihydrolipoyllysine-residue (2-methylpropanoyl)transferase] S-(2-methylbutanoyl)dihydrolipoyllysine. (S)-3-Methyl-2-oxopentanoic acid + Enzyme N6-(lipoyl)lysine <=> [Dihydrolipoyllysine-residue (2-methylpropanoyl)transferase] S-(2-methylbutanoyl)dihydrolipoyllysine + CO2 (R04225, EC 1.2.4.4). Catalysed by 2-oxoisovalerate dehydrogenase E1 component subunit alpha: JQS30_00410; 2-oxoisovalerate dehydrogenase E1 component subunit beta: JQS30_00405.
* (S)-2-Methylbutanoyl-CoA <=> [Dihydrolipoyllysine-residue (2-methylpropanoyl)transferase] S-(2-methylbutanoyl)dihydrolipoyllysine. (S)-2-Methylbutanoyl-CoA + Enzyme N6-(dihydrolipoyl)lysine <=> CoA + [Dihydrolipoyllysine-residue (2-methylpropanoyl)transferase] S-(2-methylbutanoyl)dihydrolipoyllysine (R03174, EC 2.3.1.168). Catalysed by 2-oxoisovalerate dehydrogenase E2 component (dihydrolipoyl transacylase): JQS30_00400.
* D-Fructose <=> D-Fructose 6-phosphate. ATP + D-Fructose <=> ADP + D-Fructose 6-phosphate (R00760, EC 2.7.1.4). Catalysed by fructokinase: JQS30_12775.
* D-Fructose 1-phosphate <=> Glycerone phosphate. D-Fructose 1-phosphate <=> Glycerone phosphate + D-Glyceraldehyde (R02568, EC 4.1.2.13). Catalysed by fructose-bisphosphate aldolase, class II: fbaA.
* beta-D-Glucose <=> beta-D-Glucose 6-phosphate. ATP + beta-D-Glucose <=> ADP + beta-D-Glucose 6-phosphate (R01600, EC 2.7.1.2). Catalysed by glucokinase: JQS30_05170.
* alpha-D-Glucose 6-phosphate <=> alpha-D-Glucose. Protein N(pi)-phospho-L-histidine + D-Glucose <=> Protein histidine + alpha-D-Glucose 6-phosphate (R02738, EC 2.7.1.199). Catalysed by sugar PTS system EIIA component: JQS30_02400.
* CTP <=> CMP. CTP + H2O <=> CMP + Diphosphate (R00515, EC 3.6.1.-). Catalysed by nucleoside triphosphate pyrophosphatase: maf (JQS30_03110).
* CMP <=> Cytidine. CMP + H2O <=> Cytidine + Orthophosphate (R00511, EC 3.1.3.5). Catalysed by 5'-nucleotidase: JQS30_08160; 5'-nucleotidase: JQS30_13535.
* Cytidine <=> Uridine. Cytidine + H2O <=> Uridine + Ammonia (R01878, EC 3.5.4.5). Catalysed by cytidine deaminase: JQS30_02575.
* CDP <=> CMP. ATP + CMP <=> ADP + CDP (R00512, EC 2.7.4.25). Catalysed by CMP/dCMP kinase: cmk (JQS30_08400).
* dCTP <=> dUTP. dCTP + H2O <=> dUTP + Ammonia (R02325, EC 3.5.4.13). Catalysed by dCTP deaminase: JQS30_16220.
* dUDP <=> dUMP. ATP + dUMP <=> ADP + dUDP (R02098, EC 2.7.4.9). Catalysed by dTMP kinase: tmk.
* L-Lysine <=> (3S)-3,6-Diaminohexanoate (R00461, EC 5.4.3.2). Catalysed by lysine 2,3-aminomutase: JQS30_07330.
* (3S)-3,6-Diaminohexanoate <=> (3S,5S)-3,5-Diaminohexanoate (R03275, EC 5.4.3.3). Catalysed by beta-lysine 5,6-aminomutase alpha subunit: JQS30_07340; beta-lysine 5,6-aminomutase beta subunit: JQS30_07345.
* (3S,5S)-3,5-Diaminohexanoate <=> (S)-5-Amino-3-oxohexanoic acid. (3S,5S)-3,5-Diaminohexanoate + H2O + NAD+ <=> (S)-5-Amino-3-oxohexanoic acid + Ammonia + NADH + H+ (R03349, EC 1.4.1.11). Catalysed by L-erythro-3,5-diaminohexanoate dehydrogenase: JQS30_07335.
* (S)-5-Amino-3-oxohexanoic acid <=> L-3-Aminobutyryl-CoA. (S)-5-Amino-3-oxohexanoic acid + Acetyl-CoA <=> L-3-Aminobutyryl-CoA + Acetoacetate (R10564, EC 2.3.1.247). Catalysed by 3-keto-5-aminohexanoate cleavage enzyme: JQS30_07325.
* L-3-Aminobutyryl-CoA <=> Crotonoyl-CoA. L-3-Aminobutyryl-CoA <=> Crotonoyl-CoA + Ammonia (R03030, EC 4.3.1.14). Catalysed by 3-aminobutyryl-CoA ammonia-lyase: JQS30_07350.
* D-Lysine <=> (2R,5S)-2,5-Diaminohexanoate (R02852, EC 5.4.3.3). Catalysed by beta-lysine 5,6-aminomutase alpha subunit: JQS30_07340; beta-lysine 5,6-aminomutase beta subunit: JQS30_07345.
* L-Serine <=> L-Cysteine. L-Serine + Hydrogen sulfide <=> L-Cysteine + H2O (R00891, EC 4.2.1.22). Catalysed by cystathionine beta-synthase: JQS30_13010.
* L-Serine <=> 5,10-Methylenetetrahydromethanopterin. L-Serine + 5,6,7,8-Tetrahydromethanopterin <=> 5,10-Methylenetetrahydromethanopterin + Glycine + H2O (R09099, EC 2.1.2.1). Catalysed by glycine hydroxymethyltransferase: JQS30_14810.
* Chitin <=> N-Acetyl-D-glucosamine. Chitin + H2O <=> N-Acetyl-D-glucosamine + Chitin (R01206, EC 3.2.1.14). Catalysed by chitinase: JQS30_05935, JQS30_05940.
* Chitin <=> Chitobiose. Chitin + H2O <=> Chitobiose + Chitin (R02334, EC 3.2.1.14). Catalysed by chitinase: JQS30_05935, JQS30_05940.
* Chitobiose <=> N-Acetyl-D-glucosamine. Chitobiose + H2O <=> 2 N-Acetyl-D-glucosamine (R00022, EC 3.2.1.52). Catalysed by beta-N-acetylhexosaminidase: JQS30_08055, JQS30_11200; hexosaminidase: JQS30_00990.
* Uroporphyrinogen I <=> Coproporphyrinogen I. Uroporphyrinogen I <=> Coproporphyrinogen I + 4 CO2 (R04972, EC 4.1.1.37). Catalysed by uroporphyrinogen decarboxylase: hemE.
* Heme <=> Heme O. Heme + H2O + trans,trans-Farnesyl diphosphate <=> Heme O + Diphosphate (R07411, EC 2.5.1.141). Catalysed by heme o synthase: JQS30_08475.
* Heme O <=> Heme A. Heme O + H2O + 2 Acceptor <=> Heme A + 2 Reduced acceptor (R07412, EC 1.17.99.9). Catalysed by heme a synthase: JQS30_08470.
* Heme <=> Biliverdin. Heme + 6 Reduced ferredoxin + 3 Oxygen + 6 H+ <=> Biliverdin + Fe2+ + CO + 6 Oxidized ferredoxin + 3 H2O (R11579, EC 1.14.15.20). Catalysed by heme oxygenase (biliverdin-producing, ferredoxin): JQS30_13360.
* Hydroxyproline <=> L-1-Pyrroline-3-hydroxy-5-carboxylate. Hydroxyproline + NAD+ <=> L-1-Pyrroline-3-hydroxy-5-carboxylate + NADH + H+ (R03291, EC 1.5.1.2). Catalysed by pyrroline-5-carboxylate reductase: proC, JQS30_13140.
* Hydroxyproline <=> L-1-Pyrroline-3-hydroxy-5-carboxylate. Hydroxyproline + NADP+ <=> L-1-Pyrroline-3-hydroxy-5-carboxylate + NADPH + H+ (R03293, EC 1.5.1.2). Catalysed by pyrroline-5-carboxylate reductase: proC, JQS30_13140.
* L-Proline <=> D-Proline (R01255, EC 5.1.1.4). Catalysed by proline racemase: JQS30_15620.
* UMP <=> UTP. UTP + H2O <=> UMP + Diphosphate (R00662, EC 3.6.1.-). Catalysed by nucleoside triphosphate pyrophosphatase: maf.
* UMP <=> Uridine. UMP + H2O <=> Uridine + Orthophosphate (R00963, EC 3.1.3.5). Catalysed by 5'-nucleotidase: JQS30_08160; 5'-nucleotidase: JQS30_13535.
* UMP <=> Uracil. UMP + Diphosphate <=> Uracil + 5-Phospho-alpha-D-ribose 1-diphosphate (R00966, EC 2.4.2.9). Catalysed by uracil phosphoribosyltransferase: upp (JQS30_02120); pyrimidine operon attenuation protein / uracil phosphoribosyltransferase: pyrR (JQS30_06870).
* Thiamin diphosphate <=> Thiamin monophosphate. Thiamin diphosphate + H2O <=> Thiamin monophosphate + Orthophosphate (R00615, EC 3.6.1.-). Catalysed by ribosome biogenesis GTPase / thiamine phosphate phosphatase: rsgA.
* Thiamin diphosphate <=> Thiamin triphosphate. Thiamin diphosphate + ADP <=> Thiamin triphosphate + AMP (R11319, EC 2.7.4.3). Catalysed by adenylate kinase: JQS30_12155.
* 1-Phosphatidyl-D-myo-inositol <=> Phosphatidyl-myo-inositol monomannoside. GDP-D-mannose + 1-Phosphatidyl-D-myo-inositol <=> GDP + Phosphatidyl-myo-inositol monomannoside (R12038, EC 2.4.1.345). Catalysed by phosphatidyl-myo-inositol alpha-mannosyltransferase: JQS30_09340.
* Triacylated phosphatidyl-myo-inositol monomannoside <=> Triacylated phosphatidyl-myo-inositol dimannoside. GDP-D-mannose + Triacylated phosphatidyl-myo-inositol monomannoside <=> GDP + Triacylated phosphatidyl-myo-inositol dimannoside (R12041, EC 2.4.1.346). Catalysed by phosphatidyl-myo-inositol dimannoside synthase: JQS30_05145.
* Phosphatidyl-myo-inositol monomannoside <=> Phosphatidyl-myo-inositol dimannoside. GDP-D-mannose + Phosphatidyl-myo-inositol monomannoside <=> GDP + Phosphatidyl-myo-inositol dimannoside (R12040, EC 2.4.1.346). Catalysed by phosphatidyl-myo-inositol dimannoside synthase: JQS30_05145.
* Menaquinone <=> Menaquinol. Menaquinone + H+ + NADH <=> Menaquinol + NAD+ (R02964, EC 1.6.5.2). Catalysed by NAD(P)H dehydrogenase (quinone): JQS30_00360; NAD(P)H dehydrogenase (quinone): wrbA (JQS30_11255).
* 2-Polyprenyl-6-methoxy-1,4-benzoquinone <=> 2-Polyprenyl-3-methyl-6-methoxy-1,4-benzoquinone. 2-Polyprenyl-6-methoxy-1,4-benzoquinone + S-Adenosyl-L-methionine <=> 2-Polyprenyl-3-methyl-6-methoxy-1,4-benzoquinone + S-Adenosyl-L-homocysteine (R08774). Catalysed by demethylmenaquinone methyltransferase / 2-methoxy-6-polyprenyl-1,4-benzoquinol methylase: JQS30_02635.
* Links Ubiquinol and Ubiquinone. 2 Ubiquinol + Oxygen + 4 H+ <=> 2 Ubiquinone + 2 H2O + 4 H+ (R11325, EC 7.1.1.7). Catalysed by cytochrome bd ubiquinol oxidase subunit I: JQS30_07195; cytochrome bd ubiquinol oxidase subunit II: cydB (JQS30_07200).
* meso-2,6-Diaminoheptanedioate <=> UDP-N-acetylmuramoyl-L-alanyl-gamma-D-glutamyl-meso-2,6-diaminopimelate. ATP + UDP-N-acetylmuramoyl-L-alanyl-D-glutamate + meso-2,6-Diaminoheptanedioate <=> ADP + Orthophosphate + UDP-N-acetylmuramoyl-L-alanyl-gamma-D-glutamyl-meso-2,6-diaminopimelate (R02788, EC 6.3.2.13). Catalysed by UDP-N-acetylmuramoyl-L-alanyl-D-glutamate--2,6-diaminopimelate ligase: JQS30_10650.
* UDP-N-acetylmuramoyl-L-alanyl-gamma-D-glutamyl-meso-2,6-diaminopimelate <=> UDP-N-acetylmuramoyl-L-alanyl-D-glutamyl-6-carboxy-L-lysyl-D-alanyl-D-alanine. ATP + UDP-N-acetylmuramoyl-L-alanyl-gamma-D-glutamyl-meso-2,6-diaminopimelate + D-Alanyl-D-alanine <=> ADP + Orthophosphate + UDP-N-acetylmuramoyl-L-alanyl-D-glutamyl-6-carboxy-L-lysyl-D-alanyl-D-alanine (R04617, EC 6.3.2.10). Catalysed by UDP-N-acetylmuramoyl-tripeptide--D-alanyl-D-alanine ligase: JQS30_10645.
* UDP-N-acetylmuramoyl-L-alanyl-D-glutamyl-6-carboxy-L-lysyl-D-alanyl-D-alanine <=> Undecaprenyl-diphospho-N-acetylmuramoyl-L-alanyl-D-glutamyl-meso-2,6-diaminopimeloyl-D-alanyl-D-alanine. UDP-N-acetylmuramoyl-L-alanyl-D-glutamyl-6-carboxy-L-lysyl-D-alanyl-D-alanine + di-trans,poly-cis-Undecaprenyl phosphate <=> UMP + Undecaprenyl-diphospho-N-acetylmuramoyl-L-alanyl-D-glutamyl-meso-2,6-diaminopimeloyl-D-alanyl-D-alanine (R05630, EC 2.7.8.13). Catalysed by phospho-N-acetylmuramoyl-pentapeptide-transferase: JQS30_10640.
* Undecaprenyl-diphospho-N-acetylmuramoyl-L-alanyl-D-glutamyl-meso-2,6-diaminopimeloyl-D-alanyl-D-alanine <=> Undecaprenyl-diphospho-N-acetylmuramoyl-(N-acetylglucosamine)-L-alanyl-D-glutamyl-meso-2,6-diaminopimeloyl-D-alanyl-D-alanine. Undecaprenyl-diphospho-N-acetylmuramoyl-L-alanyl-D-glutamyl-meso-2,6-diaminopimeloyl-D-alanyl-D-alanine + UDP-N-acetyl-alpha-D-glucosamine <=> Undecaprenyl-diphospho-N-acetylmuramoyl-(N-acetylglucosamine)-L-alanyl-D-glutamyl-meso-2,6-diaminopimeloyl-D-alanyl-D-alanine + UDP (R05032, EC 2.4.1.227). Catalysed by UDP-N-acetylglucosamine--N-acetylmuramyl-(pentapeptide) pyrophosphoryl-undecaprenol N-acetylglucosamine transferase: JQS30_10625.
* Sucrose <=> D-Glucose + D-Fructose. Sucrose + H2O <=> D-Fructose + D-Glucose (R00801, EC 3.2.1.20). Catalysed by alpha-glucosidase: JQS30_10720.
* UDP-glucose <=> alpha,alpha'-Trehalose 6-phosphate. UDP-glucose + alpha-D-Glucose 6-phosphate <=> UDP + alpha,alpha'-Trehalose 6-phosphate (R02737, EC 2.4.1.15). Catalysed by trehalose 6-phosphate synthase: JQS30_04975.
* Cellobiose <=> D-Glucose. Cellobiose + H2O <=> 2 D-Glucose (R00306, EC 3.2.1.21). Catalysed by beta-glucosidase: JQS30_11295.
* Cellodextrin <=> Cellobiose. Cellodextrin + (n-2) H2O <=> (n-2) D-Glucose + Cellobiose (R02887, EC 3.2.1.21). Catalysed by beta-glucosidase: JQS30_11295.
* beta-D-Glucoside <=> D-Glucose. beta-D-Glucoside + H2O <=> D-Glucose + ROH (R03527, EC 3.2.1.21). Catalysed by beta-glucosidase: JQS30_11295.
* D-Glucuronolactone <=> D-Glucarate. D-Glucuronolactone + NAD+ + 2 H2O <=> D-Glucarate + NADH + H+ (R02957, EC 1.2.1.3). Catalysed by aldehyde dehydrogenase (NAD+): JQS30_02110, JQS30_16050.
* O-Succinyl-L-homoserine <=> 2-Oxobutanoate. O-Succinyl-L-homoserine + H2O <=> 2-Oxobutanoate + Succinate + Ammonia (R00999, EC 2.5.1.48). Catalysed by cystathionine gamma-synthase: JQS30_12980.
* O-Succinyl-L-homoserine <=> L-Homocysteine. O-Succinyl-L-homoserine + Hydrogen sulfide <=> L-Homocysteine + Succinate (R01288, EC 2.5.1.48). Catalysed by cystathionine gamma-synthase: JQS30_12980.
* Indole-3-acetaldehyde <=> Indole-3-acetate. Indole-3-acetaldehyde + NAD+ + H2O <=> Indole-3-acetate + NADH + H+ (R02678, EC 1.2.1.3). Catalysed by aldehyde dehydrogenase (NAD+): JQS30_02110, JQS30_16050.
* (Indol-3-yl)acetamide <=> Indole-3-acetate. (Indol-3-yl)acetamide + H2O <=> Indole-3-acetate + Ammonia (R03096, EC 3.5.1.4). Catalysed by amidase: JQS30_12975.
* 3-Hydroxyanthranilate <=> Cinnavalininate. 2 3-Hydroxyanthranilate + 4 Oxygen <=> Cinnavalininate + 2 Superoxide + 2 Hydrogen peroxide + 2 H+ (R02670, EC 1.11.1.6). Catalysed by catalase: JQS30_12895, JQS30_16060.
* Nicotinate D-ribonucleotide <=> Nicotinate. Nicotinate D-ribonucleotide + Diphosphate + ADP + Orthophosphate <=> Nicotinate + 5-Phospho-alpha-D-ribose 1-diphosphate + ATP + H2O + H+ (R01724, EC 6.3.4.21). Catalysed by nicotinate phosphoribosyltransferase: JQS30_02990.
* Nicotinate <=> Nicotinamide. Nicotinamide + H2O <=> Nicotinate + Ammonia (R01268, EC 3.5.1.19). Catalysed by nicotinamidase/pyrazinamidase: JQS30_02890.
* Nicotinate D-ribonucleotide <=> Deamino-NAD+. Deamino-NAD+ + H2O <=> AMP + Nicotinate D-ribonucleotide (R03004, EC 3.6.1.22). Catalysed by NAD+ diphosphatase: nudC (JQS30_03805).
* Nicotinate D-ribonucleotide <=> Nicotinate D-ribonucleoside. Nicotinate D-ribonucleotide + H2O <=> Nicotinate D-ribonucleoside + Orthophosphate (R03346, EC 3.1.3.5). Catalysed by 5'-nucleotidase: JQS30_08160; 5'-nucleotidase: JQS30_13535.
* Nicotinate D-ribonucleoside <=> Nicotinate. Nicotinate D-ribonucleoside + Orthophosphate <=> Nicotinate + alpha-D-Ribose 1-phosphate + H+ (R02295, EC 2.4.2.1). Catalysed by purine-nucleoside phosphorylase: deoD.
* NAD+ <=> NADP+. ATP + NAD+ <=> ADP + NADP+ (R00104, EC 2.7.1.23). Catalysed by NAD+ kinase: JQS30_08795.
* dGDP <=> dGTP. dGTP + Pyruvate <=> dGDP + Phosphoenolpyruvate (R01858, EC 2.7.1.40). Catalysed by pyruvate kinase: pyk.
